AGORA2 Staphylococcus aureus ST228 15532: genome-scale metabolic model of Staphylococcus aureus ST228 15532 (version 2.01)
AGORA2 reconstructs the metabolism of human-associated microbes: drafts from KBase/ModelSEED refined with the DEMETER pipeline (Heinken et al. 2023, PMID 36658342).

The model has 1379 reactions, 1161 metabolites and 820 genes. Metabolites by compartment: cytosol 1000, extracellular space 161.

Subsystems (reactions, genes):
- Transport, extracellular: 182, 142
- Exchange/demand reaction: 179, 111
- Glycerophospholipid metabolism: 157, 22
- Fatty acid synthesis: 124, 11
- Cell wall biosynthesis: 71, 35
- Nucleotide interconversion: 67, 30
- Valine, leucine, and isoleucine metabolism: 33, 26
- Glycolysis/gluconeogenesis: 32, 31
- Ubiquinone and other terpenoid-quinone biosynthesis: 24, 11
- Folate metabolism: 24, 18
- Arginine and proline metabolism: 23, 24
- Pyrimidine synthesis: 23, 14
- Pyruvate metabolism: 22, 26
- Citric acid cycle: 21, 20
- Glycine, serine, alanine, and threonine metabolism: 21, 22
- Pentose phosphate pathway: 20, 19
- Methionine and cysteine metabolism: 19, 20
- Peptide metabolism: 18, 3
- Histidine metabolism: 17, 16
- Vitamin B2 metabolism: 14, 13
- Aminosugar metabolism: 13, 16
- Reactions with no subsystem: 13, 19
- Vitamin B12 metabolism: 11, 3
- CoA synthesis: 11, 10
- Purine synthesis: 11, 11
- Phenylalanine metabolism: 11, 11
- Purine catabolism: 10, 9
- Heme synthesis: 10, 10
- Pyrimidine catabolism: 10, 4
- NAD metabolism: 10, 8
- Galactose metabolism: 9, 8
- Tryptophan metabolism: 9, 15
- Fatty acid oxidation: 9, 8
- Thiamine metabolism: 9, 9
- Lysine metabolism: 8, 9
- Alanine and aspartate metabolism: 8, 8
- Glutamate metabolism: 7, 8
- Terpenoid backbone biosynthesis: 7, 5
- Glyoxylate and dicarboxylate metabolism: 7, 9
- Glutathione metabolism: 6, 4
- Urea cycle: 6, 8
- Cholesterol metabolism: 6, 5
- Fructose and mannose metabolism: 6, 6
- Propanoate metabolism: 5, 7
- Butanoate metabolism: 5, 5
- Squalene and cholesterol synthesis: 5, 6
- Starch and sucrose metabolism: 5, 3
- Unassigned: 5, 4
- Beta-alanine metabolism: 4, 3
- Drug metabolism: 4, 3
- Nucleotide salvage pathway: 4, 4
- Biotin metabolism: 4, 5
- Pentose and glucuronate interconversions: 3, 3
- Tetrahydrobiopterin metabolism: 3, 2
- Naphthalene degradation: 3, 1
- Inositol phosphate metabolism: 3, 1
- Tyrosine metabolism: 3, 4
- ROS detoxification: 3, 8
- Polycyclic aromatic hydrocarbon degradation: 2, 1
- Vitamin B6 metabolism: 2, 3
- Aminobenzoate degradation: 2, 2
- Methane metabolism: 2, 2
- Oxidative phosphorylation: 2, 5
- tRNA Charging: 2, 2
- Nitrogen metabolism: 2, 1
- Sulfur metabolism: 2, 4
- Benzoate degradation: 1, 1
- Miscellaneous: 1, 0
- Selenoamino acid metabolism: 1, 1
- Biosynthesis of siderophore group nonribosomal peptides: 1, 1
- Lipoate metabolism: 1, 2
- Others: 1, 1